Methane metabolism in Pseudomonas aeruginosa ATCC 14886
Subsystem of AGORA2 Pseudomonas aeruginosa ATCC 14886, a genome-scale metabolic model of Pseudomonas aeruginosa ATCC 14886, version 2.01. It holds 4 reactions and 5 genes.
Reactions are grouped by the subsystem they have in other AGORA2 strains.

- alpha,beta-Dihydroxyethyl-ThDP + formaldehyde ⇌ glycerone + H+ + Thiamine diphosphate in the cytoplasm. alpha,beta-Dihydroxyethyl-TPP:formaldehyde glycolaldehydetransferase, encoded by WP_003121959.1.
- formaldehyde + D-xylulose 5-phosphate(2-) ⇌ glycerone + Glyceraldehyde 3-phosphate in the cytoplasm. D-Xylulose-5-phosphate:formaldehyde glycolaldehydetransferase, encoded by WP_003121959.1.
- hydroxymethylglutathione + NAD+ ⇌ S-formylglutathionate(1-) + H+ + NADH in the cytoplasm. formaldehyde dehydrogenase (EC 1.1.1, 1.1.1.284), encoded by PABE171_RS07685 or WP_003092351.1.
- S-(hydroxymethyl)glutathione(1-) + NADP+ ⇌ S-formylglutathionate(1-) + H+ + NADPH in the cytoplasm. S-(hydroxymethyl)glutathione:NADP+ oxidoreductase (EC 1.1.1.284), encoded by WP_003088939.1 or WP_003123467.1 or WP_003092351.1 or PABE171_RS07685.

Genes: WP_003121959.1, PABE171_RS07685, WP_003092351.1, WP_003088939.1, WP_003123467.1